Pathway: 2-Oxocarboxylic acid metabolism - Pseudomonas rhodesiae
KEGG pathway prx01210
Organism: Pseudomonas rhodesiae (Prokaryotes > Bacteria > other Gammaproteobacteria > Pseudomonas)
Derived from the reference map by orthology, which does not show that the pathway is active here.
Class: Pathway map

Valine/isoleucine biosynthesis, pyruvate => valine / 2-oxobutanoate => isoleucine (module M00019, complete in this genome)
(1) Pyruvate => (S)-2-Acetolactate. (S)-2-Acetolactate + CO2 <=> 2 Pyruvate (R00226, EC 2.2.1.6). Catalysed by acetolactate synthase I/II/III large subunit: HRH33_08170, HRH33_22760; acetolactate synthase I/III small subunit: ilvN (HRH33_22755).
(2) (S)-2-Acetolactate <=> 3-Hydroxy-3-methyl-2-oxobutanoic acid (R05071, EC 1.1.1.86). Catalysed by ketol-acid reductoisomerase: ilvC (HRH33_22750).
(3) 3-Hydroxy-3-methyl-2-oxobutanoic acid => (R)-2,3-Dihydroxy-3-methylbutanoate. (R)-2,3-Dihydroxy-3-methylbutanoate + NADP+ <=> 3-Hydroxy-3-methyl-2-oxobutanoic acid + NADPH + H+ (R04440, EC 1.1.1.86). Catalysed by ketol-acid reductoisomerase: ilvC.
  Alternative to steps 2-3: (S)-2-Acetolactate => (R)-2,3-Dihydroxy-3-methylbutanoate. (R)-2,3-Dihydroxy-3-methylbutanoate + NADP+ <=> (S)-2-Acetolactate + NADPH + H+ (R04439, EC 1.1.1.86). Catalysed by ketol-acid reductoisomerase: ilvC.
(4) (R)-2,3-Dihydroxy-3-methylbutanoate => 3-Methyl-2-oxobutanoic acid. (R)-2,3-Dihydroxy-3-methylbutanoate <=> 3-Methyl-2-oxobutanoic acid + H2O (R04441, EC 4.2.1.9). Catalysed by dihydroxy-acid dehydratase: ilvD (HRH33_25560).
(5) 3-Methyl-2-oxobutanoic acid <=> L-Valine. L-Valine + 2-Oxoglutarate <=> 3-Methyl-2-oxobutanoic acid + L-Glutamate (R01214, EC 2.6.1.42). Catalysed by branched-chain amino acid aminotransferase: HRH33_17535.
(6) New starting compound: 2-Oxobutanoate => (S)-2-Aceto-2-hydroxybutanoate. Pyruvate + 2-Oxobutanoate <=> (S)-2-Aceto-2-hydroxybutanoate + CO2 (R08648, EC 2.2.1.6). Catalysed by acetolactate synthase I/II/III large subunit: HRH33_08170, HRH33_22760; acetolactate synthase I/III small subunit: ilvN.
(7) (S)-2-Aceto-2-hydroxybutanoate <=> (R)-3-Hydroxy-3-methyl-2-oxopentanoate (R05069, EC 1.1.1.86). Catalysed by ketol-acid reductoisomerase: ilvC.
(8) (R)-3-Hydroxy-3-methyl-2-oxopentanoate => (R)-2,3-Dihydroxy-3-methylpentanoate. (R)-2,3-Dihydroxy-3-methylpentanoate + NADP+ <=> (R)-3-Hydroxy-3-methyl-2-oxopentanoate + NADPH + H+ (R05068, EC 1.1.1.86). Catalysed by ketol-acid reductoisomerase: ilvC.
(9) (R)-2,3-Dihydroxy-3-methylpentanoate => (S)-3-Methyl-2-oxopentanoic acid. (R)-2,3-Dihydroxy-3-methylpentanoate <=> (S)-3-Methyl-2-oxopentanoic acid + H2O (R05070, EC 4.2.1.9). Catalysed by dihydroxy-acid dehydratase: ilvD.
(10) (S)-3-Methyl-2-oxopentanoic acid <=> L-Isoleucine. L-Isoleucine + 2-Oxoglutarate <=> (S)-3-Methyl-2-oxopentanoic acid + L-Glutamate (R02199, EC 2.6.1.42). Catalysed by branched-chain amino acid aminotransferase: HRH33_17535.

Citrate cycle, first carbon oxidation, oxaloacetate => 2-oxoglutarate (module M00010, complete in this genome)
(1) Oxaloacetate + Acetyl-CoA => Citrate. Citrate + CoA <=> Acetyl-CoA + H2O + Oxaloacetate (R00351, EC 2.3.3.1, 2.3.3.5). Catalysed by citrate synthase: gltA (HRH33_09855); 2-methylcitrate synthase: prpC (HRH33_20210).
(2) Citrate => Isocitrate. Citrate <=> cis-Aconitate + H2O (R01325, EC 4.2.1.3). Catalysed by aconitate hydratase: acnA (HRH33_08365); aconitate hydratase 2 / 2-methylisocitrate dehydratase: acnB (HRH33_15135). Then: Isocitrate <=> cis-Aconitate + H2O (R01900, EC 4.2.1.3). Catalysed by aconitate hydratase: acnA; aconitate hydratase 2 / 2-methylisocitrate dehydratase: acnB. Alternatively: Citrate <=> Isocitrate (R01324, EC 4.2.1.3). Catalysed by aconitate hydratase: acnA; aconitate hydratase 2 / 2-methylisocitrate dehydratase: acnB.
(3) Isocitrate => 2-Oxoglutarate. Isocitrate + NADP+ <=> Oxalosuccinate + NADPH + H+ (R01899, EC 1.1.1.42). Catalysed by isocitrate dehydrogenase: icd (HRH33_16660), HRH33_16665. Then: Oxalosuccinate <=> 2-Oxoglutarate + CO2 (R00268, EC 1.1.1.42). Catalysed by isocitrate dehydrogenase: icd, HRH33_16665. Alternatively: Isocitrate + NADP+ <=> 2-Oxoglutarate + CO2 + NADPH + H+ (R00267, EC 1.1.1.42). Catalysed by isocitrate dehydrogenase: icd, HRH33_16665.

Ornithine biosynthesis, glutamate => ornithine (module M00028, complete in this genome)
(1) L-Glutamate => N-Acetyl-L-glutamate. Acetyl-CoA + L-Glutamate <=> CoA + N-Acetyl-L-glutamate (R00259, EC 2.3.1.1). Catalysed by glutamate N-acetyltransferase / amino-acid N-acetyltransferase: argJ (HRH33_21540); amino-acid N-acetyltransferase: argA (HRH33_25835).
(2) N-Acetyl-L-glutamate => N-Acetyl-L-glutamate 5-phosphate. ATP + N-Acetyl-L-glutamate <=> ADP + N-Acetyl-L-glutamate 5-phosphate (R02649, EC 2.7.2.8). Catalysed by acetylglutamate kinase: argB (HRH33_00130).
(3) N-Acetyl-L-glutamate 5-phosphate => N-Acetyl-L-glutamate 5-semialdehyde. N-Acetyl-L-glutamate 5-semialdehyde + Orthophosphate + NADP+ <=> N-Acetyl-L-glutamate 5-phosphate + NADPH + H+ (R03443, EC 1.2.1.38). Catalysed by N-acetyl-gamma-glutamyl-phosphate reductase: HRH33_24305.
(4) N-Acetyl-L-glutamate 5-semialdehyde => N-Acetylornithine. N-Acetylornithine + 2-Oxoglutarate <=> N-Acetyl-L-glutamate 5-semialdehyde + L-Glutamate (R02283, EC 2.6.1.11). Catalysed by acetylornithine/N-succinyldiaminopimelate aminotransferase: HRH33_08925, HRH33_24595.
(5) N-Acetylornithine => L-Ornithine. N-Acetylornithine + H2O <=> Acetate + L-Ornithine (R00669, EC 3.5.1.16). Catalysed by acetylornithine deacetylase: argE (HRH33_25840). Alternatively: N-Acetylornithine + L-Glutamate <=> L-Ornithine + N-Acetyl-L-glutamate (R02282, EC 2.3.1.35). Catalysed by glutamate N-acetyltransferase / amino-acid N-acetyltransferase: argJ.

Leucine biosynthesis, 2-oxoisovalerate => 2-oxoisocaproate (module M00432, complete in this genome)
(1) 3-Methyl-2-oxobutanoic acid + Acetyl-CoA => alpha-Isopropylmalate. alpha-Isopropylmalate + CoA <=> Acetyl-CoA + 3-Methyl-2-oxobutanoic acid + H2O (R01213, EC 2.3.3.13). Catalysed by 2-isopropylmalate synthase: leuA (HRH33_22135).
(2) alpha-Isopropylmalate => (2R,3S)-3-Isopropylmalate. alpha-Isopropylmalate <=> 2-Isopropylmaleate + H2O (R03968, EC 4.2.1.33). Catalysed by 3-isopropylmalate/(R)-2-methylmalate dehydratase large subunit: leuC (HRH33_18185); 3-isopropylmalate/(R)-2-methylmalate dehydratase small subunit: leuD (HRH33_18180). Then: (2R,3S)-3-Isopropylmalate <=> 2-Isopropylmaleate + H2O (R04001, EC 4.2.1.33). Catalysed by 3-isopropylmalate/(R)-2-methylmalate dehydratase large subunit: leuC; 3-isopropylmalate/(R)-2-methylmalate dehydratase small subunit: leuD.
(3) (2R,3S)-3-Isopropylmalate => 4-Methyl-2-oxopentanoate. (2R,3S)-3-Isopropylmalate + NAD+ <=> (2S)-2-Isopropyl-3-oxosuccinate + NADH + H+ (R04426, EC 1.1.1.85). Catalysed by 3-isopropylmalate dehydrogenase: leuB (HRH33_18170). Then: 4-Methyl-2-oxopentanoate + CO2 <=> (2S)-2-Isopropyl-3-oxosuccinate (R01652). Non-enzymatic.

Ectoine biosynthesis, aspartate => ectoine (module M00033, partly present)
(1) L-Aspartate => 4-Phospho-L-aspartate. ATP + L-Aspartate <=> ADP + 4-Phospho-L-aspartate (R00480, EC 2.7.2.4). Catalysed by aspartate kinase: HRH33_20755.
(2) 4-Phospho-L-aspartate => L-Aspartate 4-semialdehyde. L-Aspartate 4-semialdehyde + Orthophosphate + NADP+ <=> 4-Phospho-L-aspartate + NADPH + H+ (R02291, EC 1.2.1.11). Catalysed by aspartate-semialdehyde dehydrogenase: asd (HRH33_18165).
(3) L-Aspartate 4-semialdehyde => L-2,4-Diaminobutanoate. L-Glutamate + L-Aspartate 4-semialdehyde <=> 2-Oxoglutarate + L-2,4-Diaminobutanoate (R06977, EC 2.6.1.76). Catalysed by diaminobutyrate-2-oxoglutarate transaminase: HRH33_18970.
(4) L-2,4-Diaminobutanoate => N(gamma)-Acetyldiaminobutyrate. Reaction R06978. No gene is listed for this step.
(5) N(gamma)-Acetyldiaminobutyrate => Ectoine. Reaction R06979. No gene is listed for this step.

Isoleucine biosynthesis, pyruvate => 2-oxobutanoate (module M00535, partly present)
(1) Pyruvate => (R)-2-Methylmalate. Reaction R07399. No gene is listed for this step.
(2) (R)-2-Methylmalate => 2-Methylmaleate. (R)-2-Methylmalate <=> 2-Methylmaleate + H2O (R03896, EC 4.2.1.35). Catalysed by 3-isopropylmalate/(R)-2-methylmalate dehydratase large subunit: leuC; 3-isopropylmalate/(R)-2-methylmalate dehydratase small subunit: leuD.
(3) 2-Methylmaleate => D-erythro-3-Methylmalate. 2-Methylmaleate + H2O <=> D-erythro-3-Methylmalate (R03898, EC 4.2.1.35). Catalysed by 3-isopropylmalate/(R)-2-methylmalate dehydratase large subunit: leuC; 3-isopropylmalate/(R)-2-methylmalate dehydratase small subunit: leuD.
(4) D-erythro-3-Methylmalate => 2-Oxobutanoate. 2-Oxobutanoate + CO2 + NADH + H+ <=> D-erythro-3-Methylmalate + NAD+ (R00994, EC 1.1.1.85). Catalysed by 3-isopropylmalate dehydrogenase: leuB.

Further reactions
  2-Oxoglutarate <=> L-Glutamate. L-Alanine + 2-Oxoglutarate <=> Pyruvate + L-Glutamate (R00258, EC 2.6.1.2). Catalysed by alanine-synthesizing transaminase: HRH33_09535.
  Links 2-Oxoglutarate + L-Phenylalanine and L-Glutamate + Phenylpyruvate. L-Phenylalanine + 2-Oxoglutarate <=> Phenylpyruvate + L-Glutamate (R00694, EC 2.6.1.1). Catalysed by aspartate aminotransferase: HRH33_17845; aspartate aminotransferase: HRH33_19380.
  Links 2-Oxoglutarate + L-Tyrosine and L-Glutamate + 3-(4-Hydroxyphenyl)pyruvate. L-Tyrosine + 2-Oxoglutarate <=> 3-(4-Hydroxyphenyl)pyruvate + L-Glutamate (R00734, EC 2.6.1.1). Catalysed by aspartate aminotransferase: HRH33_17845; aspartate aminotransferase: HRH33_19380.
  2-Oxoglutarate => Succinyl-CoA. 2-Oxoglutarate + CoA + NAD+ <=> Succinyl-CoA + CO2 + NADH + H+ (R08549, EC 1.2.1.105). Catalysed by 2-oxoglutarate dehydrogenase E1 component: HRH33_09880; dihydrolipoyl dehydrogenase: lpdA (HRH33_09890), lpdA (HRH33_17530); 2-oxoglutarate dehydrogenase E2 component (dihydrolipoamide succinyltransferase): odhB (HRH33_09885).
  2-Oxoadipate => Glutaryl-CoA. 2-Oxoadipate + CoA + NAD+ <=> Glutaryl-CoA + CO2 + NADH + H+ (R01933, EC 1.2.1.-). Catalysed by dihydrolipoyl dehydrogenase: lpdA; 2-oxoglutarate dehydrogenase E2 component (dihydrolipoamide succinyltransferase): odhB.
  2-Oxoadipate <=> L-2-Aminoadipate. L-2-Aminoadipate + 2-Oxoglutarate <=> 2-Oxoadipate + L-Glutamate (R01939, EC 2.6.1.39). Catalysed by 2-aminoadipate transaminase: HRH33_18855.
  Pyruvate => Acetyl-CoA. Pyruvate + CoA + NAD+ <=> Acetyl-CoA + CO2 + NADH + H+ (R00209, EC 1.2.1.104). Catalysed by pyruvate dehydrogenase E1 component: aceE (HRH33_03225); dihydrolipoyl dehydrogenase: lpdA; pyruvate dehydrogenase E2 component (dihydrolipoyllysine-residue acetyltransferase): aceF (HRH33_03220), HRH33_11865.
  3-Methyl-2-oxobutanoic acid => 2-Methylpropanoyl-CoA. 3-Methyl-2-oxobutanoic acid + CoA + NAD+ <=> 2-Methylpropanoyl-CoA + CO2 + NADH + H+ (R01210, EC 1.2.1.25). Catalysed by 2-oxoisovalerate dehydrogenase E1 component subunit alpha: HRH33_17515; 2-oxoisovalerate dehydrogenase E1 component subunit beta: HRH33_17520; dihydrolipoyl dehydrogenase: lpdA; 2-oxoisovalerate dehydrogenase E2 component (dihydrolipoyl transacylase): HRH33_17525.
  2-Oxobutanoate <=> (S)-2-Aminobutanoate. (S)-2-Aminobutanoate + 2-Oxoglutarate <=> 2-Oxobutanoate + L-Glutamate (R10991, EC 2.6.1.42). Catalysed by branched-chain amino acid aminotransferase: HRH33_17535.
  (S)-3-Methyl-2-oxopentanoic acid => (S)-2-Methylbutanoyl-CoA. (S)-3-Methyl-2-oxopentanoic acid + CoA + NAD+ <=> (S)-2-Methylbutanoyl-CoA + CO2 + NADH + H+ (R03171, EC 1.2.1.25). Catalysed by 2-oxoisovalerate dehydrogenase E1 component subunit alpha: HRH33_17515; 2-oxoisovalerate dehydrogenase E1 component subunit beta: HRH33_17520; dihydrolipoyl dehydrogenase: lpdA; 2-oxoisovalerate dehydrogenase E2 component (dihydrolipoyl transacylase): HRH33_17525.
  Oxaloacetate <=> L-Aspartate. L-Aspartate + 2-Oxoglutarate <=> Oxaloacetate + L-Glutamate (R00355, EC 2.6.1.1). Catalysed by aspartate aminotransferase: HRH33_17845; aspartate aminotransferase: HRH33_19380.
  alpha-Isopropylmalate => (2R,3S)-3-Isopropylmalate. (2R,3S)-3-Isopropylmalate <=> alpha-Isopropylmalate (R10170, EC 4.2.1.33). Catalysed by 3-isopropylmalate/(R)-2-methylmalate dehydratase large subunit: leuC; 3-isopropylmalate/(R)-2-methylmalate dehydratase small subunit: leuD.
  (2R,3S)-3-Isopropylmalate => 4-Methyl-2-oxopentanoate. (2R,3S)-3-Isopropylmalate + NAD+ <=> 4-Methyl-2-oxopentanoate + CO2 + NADH + H+ (R10052, EC 1.1.1.85). Catalysed by 3-isopropylmalate dehydrogenase: leuB.
  4-Methyl-2-oxopentanoate <=> L-Leucine. L-Leucine + 2-Oxoglutarate <=> 4-Methyl-2-oxopentanoate + L-Glutamate (R01090, EC 2.6.1.42). Catalysed by branched-chain amino acid aminotransferase: HRH33_17535.
  4-Methyl-2-oxopentanoate => 3-Methylbutanoyl-CoA. 4-Methyl-2-oxopentanoate + CoA + NAD+ <=> 3-Methylbutanoyl-CoA + CO2 + NADH + H+ (R01651, EC 1.2.1.25). Catalysed by 2-oxoisovalerate dehydrogenase E1 component subunit alpha: HRH33_17515; 2-oxoisovalerate dehydrogenase E1 component subunit beta: HRH33_17520; dihydrolipoyl dehydrogenase: lpdA; 2-oxoisovalerate dehydrogenase E2 component (dihydrolipoyl transacylase): HRH33_17525.
  L-Alanine <=> Pyruvate. L-Alanine + Glyoxylate <=> Pyruvate + Glycine (R00369, EC 2.6.1.-). Catalysed by 2-aminoadipate transaminase: HRH33_18855.
  2-(2'-Methylthio)ethylmalic acid <=> 3-(2'-Methylthio)ethylmalic acid (R08620, EC 4.2.1.170). Catalysed by 3-isopropylmalate/(R)-2-methylmalate dehydratase large subunit: leuC.
  Links 2-Oxo-5-methylthiopentanoic acid and Homomethionine. 2-Oxo-5-methylthiopentanoic acid + L-Amino acid <=> Homomethionine + 2-Oxo acid (R08622, EC 2.6.1.-). Catalysed by branched-chain amino acid aminotransferase: HRH33_17535.
  2-(3'-Methylthio)propylmalic acid <=> 3-(3'-Methylthio)propylmalic acid (R08624, EC 4.2.1.170). Catalysed by 3-isopropylmalate/(R)-2-methylmalate dehydratase large subunit: leuC.
  Links 2-Oxo-6-methylthiohexanoic acid and Dihomomethionine. 2-Oxo-6-methylthiohexanoic acid + L-Amino acid <=> Dihomomethionine + 2-Oxo acid (R08626, EC 2.6.1.-). Catalysed by branched-chain amino acid aminotransferase: HRH33_17535.
  2-(4'-Methylthio)butylmalic acid <=> 3-(4'-Methylthio)butylmalic acid (R08628, EC 4.2.1.170). Catalysed by 3-isopropylmalate/(R)-2-methylmalate dehydratase large subunit: leuC.
  2-(5'-Methylthio)pentylmalic acid <=> 3-(5'-Methylthio)pentylmalic acid (R08634, EC 4.2.1.170). Catalysed by 3-isopropylmalate/(R)-2-methylmalate dehydratase large subunit: leuC.
  2-(6'-Methylthio)hexylmalic acid <=> 3-(6'-Methylthio)hexylmalic acid (R08641, EC 4.2.1.170). Catalysed by 3-isopropylmalate/(R)-2-methylmalate dehydratase large subunit: leuC.
  2-(7'-Methylthio)heptylmalic acid <=> 3-(7'-Methylthio)heptylmalic acid (R08645, EC 4.2.1.170). Catalysed by 3-isopropylmalate/(R)-2-methylmalate dehydratase large subunit: leuC.

Modules complete in this genome
  Valine/isoleucine biosynthesis, pyruvate => valine / 2-oxobutanoate => isoleucine (M00019)
  Ornithine biosynthesis, glutamate => ornithine (M00028)
  Citrate cycle, first carbon oxidation, oxaloacetate => 2-oxoglutarate (M00010)
  Citrate cycle, second carbon oxidation, 2-oxoglutarate => oxaloacetate (M00011)
  Leucine biosynthesis, 2-oxoisovalerate => 2-oxoisocaproate (M00432)
  Pyruvate oxidation, pyruvate => acetyl-CoA (M00307)
